# Metabolic pathways - Vibrio vulnificus CMCP6 (part 5 of 8)
KEGG pathway vvu01100
Organism: Vibrio vulnificus CMCP6 (Prokaryotes > Bacteria > other Gammaproteobacteria > Vibrio)
The steps and any description are KEGG's general ones. This genome's genes are matched to them by orthology.

[Pimeloyl-ACP biosynthesis, BioC-BioH pathway, malonyl-ACP => pimeloyl-ACP (module M00572, partly present)]
3. 3-Ketoglutaryl-[acp] methyl ester <=> 3-Hydroxyglutaryl-[acp] methyl ester. 3-Ketoglutaryl-[acp] methyl ester + NADPH + H+ <=> 3-Hydroxyglutaryl-[acp] methyl ester + NADP+ (R10116, EC 1.1.1.100). Catalysed by 3-oxoacyl-[acyl-carrier protein] reductase: VV1_0060, fabG, VV2_0488.
4. 3-Hydroxyglutaryl-[acp] methyl ester <=> Enoylglutaryl-[acp] methyl ester. 3-Hydroxyglutaryl-[acp] methyl ester <=> Enoylglutaryl-[acp] methyl ester + H2O (R10117, EC 4.2.1.59). Catalysed by 3-hydroxyacyl-[acyl-carrier-protein] dehydratase: fabZ.
5. Enoylglutaryl-[acp] methyl ester <=> Glutaryl-[acp] methyl ester. Reaction R10118. No gene is listed for this step.
6. Glutaryl-[acp] methyl ester <=> 3-Ketopimeloyl-[acp] methyl ester. Glutaryl-[acp] methyl ester + Malonyl-[acyl-carrier protein] <=> 3-Ketopimeloyl-[acp] methyl ester + CO2 + Acyl-carrier protein (R10119, EC 2.3.1.179, 2.3.1.41). Catalysed by 3-oxoacyl-[acyl-carrier-protein] synthase I: VV1_0058, VV1_1986; 3-oxoacyl-[acyl-carrier-protein] synthase II: VV1_0061.
7. 3-Ketopimeloyl-[acp] methyl ester <=> 3-Hydroxypimeloyl-[acp] methyl ester. 3-Ketopimeloyl-[acp] methyl ester + NADPH + H+ <=> 3-Hydroxypimeloyl-[acp] methyl ester + NADP+ (R10120, EC 1.1.1.100). Catalysed by 3-oxoacyl-[acyl-carrier protein] reductase: VV1_0060, fabG, VV2_0488.
8. 3-Hydroxypimeloyl-[acp] methyl ester <=> Enoylpimeloyl-[acp] methyl ester. 3-Hydroxypimeloyl-[acp] methyl ester <=> Enoylpimeloyl-[acp] methyl ester + H2O (R10121, EC 4.2.1.59). Catalysed by 3-hydroxyacyl-[acyl-carrier-protein] dehydratase: fabZ.
9. Enoylpimeloyl-[acp] methyl ester <=> Pimeloyl-[acyl-carrier protein] methyl ester. Reaction R10122. No gene is listed for this step.
10. Pimeloyl-[acyl-carrier protein] methyl ester <=> Pimeloyl-[acyl-carrier protein]. Pimeloyl-[acyl-carrier protein] methyl ester + H2O <=> Pimeloyl-[acyl-carrier protein] + Methanol (R09725, EC 3.1.1.85). Catalysed by pimeloyl-[acyl-carrier protein] methyl ester esterase: bioH (VV1_0862).

[Formaldehyde assimilation, serine pathway (module M00346, partly present)]
1. Glycine <=> L-Serine. Reaction R00945 (VV1_0286, VV2_0188), as in step 1 of module M00140.
2. L-Serine <=> Hydroxypyruvate. L-Serine + Glyoxylate <=> Hydroxypyruvate + Glycine (R00588, EC 2.6.1.45). Catalysed by alanine-glyoxylate transaminase / serine-glyoxylate transaminase / serine-pyruvate transaminase: VV1_1425.
3. Hydroxypyruvate <=> D-Glycerate. D-Glycerate + NAD+ <=> Hydroxypyruvate + NADH + H+ (R01388, EC 1.1.1.29). Catalysed by glycerate dehydrogenase: VV1_1462.
4. D-Glycerate <=> 2-Phospho-D-glycerate. D-Glycerate + ATP <=> 2-Phospho-D-glycerate + ADP (R08572, EC 2.7.1.165). Catalysed by glycerate 2-kinase: VV1_1654.
5. 2-Phospho-D-glycerate <=> Phosphoenolpyruvate. Reaction R00658 (eno), as in step 2 of module M00003.
6. Phosphoenolpyruvate <=> Oxaloacetate. Reaction R00345 (VV1_1369), as in step 3 of module M00173.
7. Oxaloacetate <=> (S)-Malate. Reaction R00342 (mdh), as in step 10 of module M00009.
8. (S)-Malate <=> L-Malyl-CoA. Reaction R01256. No gene is listed for this step.
9. L-Malyl-CoA <=> Glyoxylate. Reaction R00473. No gene is listed for this step.
10. Glyoxylate <=> Glycine. Reaction R00588 (VV1_1425), as in step 2 of module M00346.

[Photorespiration (module M00532, partly present)]
1. D-Ribulose 1,5-bisphosphate <=> 2-Phosphoglycolate + 3-Phospho-D-glycerate. Reaction R03140. No gene is listed for this step.
2. 2-Phosphoglycolate <=> Glycolate. 2-Phosphoglycolate + H2O <=> Glycolate + Orthophosphate (R01334, EC 3.1.3.18). Catalysed by phosphoglycolate phosphatase: gph (VV1_1306).
3. Glycolate + Oxygen <=> Glyoxylate + Hydrogen peroxide. Reaction R00475. No gene is listed for this step.
4. Hydrogen peroxide => Oxygen. 2 Hydrogen peroxide <=> Oxygen + 2 H2O (R00009, EC 1.11.1.6). Catalysed by catalase: VV2_1473.
5. From the product of step 3: Glyoxylate + L-Glutamate <=> 2-Oxoglutarate + Glycine. Glycine + 2-Oxoglutarate <=> Glyoxylate + L-Glutamate (R00372, EC 2.6.1.44, 2.6.1.-). Catalysed by alanine-glyoxylate transaminase / serine-glyoxylate transaminase / serine-pyruvate transaminase: VV1_1425; 2-aminoadipate transaminase: VV2_1660.
Alternative to step 5: Glyoxylate <=> Glycine. L-Alanine + Glyoxylate <=> Pyruvate + Glycine (R00369, EC 2.6.1.44, 2.6.1.-). Catalysed by alanine-glyoxylate transaminase / serine-glyoxylate transaminase / serine-pyruvate transaminase: VV1_1425; 2-aminoadipate transaminase: VV2_1660.
6. Glycine <=> L-Serine. Reaction R00945 (VV1_0286, VV2_0188), as in step 1 of module M00140.
7. L-Serine + Glyoxylate <=> Hydroxypyruvate + Glycine. Reaction R00588 (VV1_1425), as in step 2 of module M00346.
8. Hydroxypyruvate <=> D-Glycerate. Reaction R01388 (VV1_1462), as in step 3 of module M00346.
9. D-Glycerate <=> 3-Phospho-D-glycerate. Reaction R01514. No gene is listed for this step.
10. From the product of step 7: Glycine <=> Ammonia. Reaction R01221 (gcvP, lpdA, gcvT, gcvH), as in step 4 of module M00621.

[Siroheme biosynthesis, glutamyl-tRNA => siroheme (module M00846, partly present)]
1. L-Glutamyl-tRNA(Glu) <=> (S)-4-Amino-5-oxopentanoate. Reaction R04109 (hemA), as in step 2 of module M00121.
2. (S)-4-Amino-5-oxopentanoate <=> 5-Aminolevulinate. Reaction R02272 (hemL), as in step 3 of module M00121.
3. 5-Aminolevulinate <=> Porphobilinogen. Reaction R00036 (VV1_0902), as in step 4 of module M00121.
4. Porphobilinogen <=> Hydroxymethylbilane. Reaction R00084 (hemC), as in step 5 of module M00121.
5. Hydroxymethylbilane <=> Uroporphyrinogen III. Reaction R03165 (VV1_1121), as in step 6 of module M00121.
6. Uroporphyrinogen III <=> Precorrin 2. 2 S-Adenosyl-L-methionine + Uroporphyrinogen III <=> 2 S-Adenosyl-L-homocysteine + Precorrin 2 (R03194, EC 2.1.1.107). Catalysed by uroporphyrin-III C-methyltransferase: VV1_0727, VV2_0367, VV2_0397; uroporphyrin-III C-methyltransferase: VV1_1120.
7. Precorrin 2 <=> Sirohydrochlorin. Precorrin 2 + NAD+ <=> Sirohydrochlorin + NADH + H+ (R03947, EC 1.3.1.76). Catalysed by precorrin-2 dehydrogenase: VV1_2702.
8. Sirohydrochlorin <=> Siroheme. Reaction R02864. No gene is listed for this step.

[Pantothenate biosynthesis, valine/L-aspartate => pantothenate (module M00119, partly present)]
1. L-Valine <=> 3-Methyl-2-oxobutanoic acid. Reaction R01214 (ilvE), as in step 5 of module M00019.
2. 3-Methyl-2-oxobutanoic acid <=> 2-Dehydropantoate. 5,10-Methylenetetrahydrofolate + 3-Methyl-2-oxobutanoic acid + H2O <=> Tetrahydrofolate + 2-Dehydropantoate (R01226, EC 2.1.2.11). Catalysed by 3-methyl-2-oxobutanoate hydroxymethyltransferase: panB (VV1_1643).
3. 2-Dehydropantoate <=> (R)-Pantoate. (R)-Pantoate + NADP+ <=> 2-Dehydropantoate + NADPH + H+ (R02472, EC 1.1.1.169). Catalysed by 2-dehydropantoate 2-reductase: panE (VV1_1810).
4. New starting compound: L-Aspartate <=> beta-Alanine. L-Aspartate <=> beta-Alanine + CO2 (R00489, EC 4.1.1.11). Catalysed by aspartate 1-decarboxylase: VV1_2824.
5. (R)-Pantoate + beta-Alanine <=> Pantothenate. ATP + (R)-Pantoate + beta-Alanine <=> AMP + Diphosphate + Pantothenate (R02473, EC 6.3.2.1). Catalysed by pantoate--beta-alanine ligase: panC (VV1_1642).

[Pyrimidine deoxyribonucleotide biosynthesis, UDP => dTTP (module M00938, partly present)]
1. UDP <=> dUDP. Reaction R02018 (VV1_3041, VV1_3042), as in step 7 of module M00053.
2. dUDP <=> dUTP. Reaction R02331 (VV1_0430), as in step 8 of module M00053.
3. dUTP <=> dUMP. Reaction R02100. No gene is listed for this step.
4. dUMP <=> dTMP. dUMP + 5,10-Methylenetetrahydrofolate <=> Dihydrofolate + dTMP (R02101, EC 2.1.1.45). Catalysed by thymidylate synthase: thyA (VV1_0516).
5. dTMP <=> dTDP. ATP + dTMP <=> ADP + dTDP (R02094, EC 2.7.4.9). Catalysed by dTMP kinase: tmk (VV1_3002).
6. dTDP <=> dTTP. ATP + dTDP <=> ADP + dTTP (R02093, EC 2.7.4.6). Catalysed by nucleoside-diphosphate kinase: VV1_0430.

[Adenine ribonucleotide degradation, AMP => Urate (module M00958, partly present)]
1. AMP <=> IMP. Reaction R00181. No gene is listed for this step.
2. IMP <=> Inosine. IMP + H2O <=> Inosine + Orthophosphate (R01126, EC 3.1.3.5). Catalysed by 5'-nucleotidase: VV2_0237; 5'/3'-nucleotidase: surE (VV1_1585); 5'-nucleotidase / UDP-sugar diphosphatase: VV1_0248.
3. From the substrate of step 1: AMP <=> Adenosine. AMP + H2O <=> Adenosine + Orthophosphate (R00183, EC 3.1.3.5). Catalysed by 5'-nucleotidase: VV2_0237; 5'/3'-nucleotidase: surE; 5'-nucleotidase / UDP-sugar diphosphatase: VV1_0248.
4. Adenosine <=> Inosine. Adenosine + H2O <=> Inosine + Ammonia (R01560, EC 3.5.4.4). Catalysed by adenosine deaminase: add (VV2_0468); purine-nucleoside/S-methyl-5'-thioadenosine phosphorylase / adenosine deaminase: VV1_0483.
5. Inosine <=> Hypoxanthine. Inosine + Orthophosphate <=> Hypoxanthine + alpha-D-Ribose 1-phosphate (R01863, EC 2.4.2.1). Catalysed by purine-nucleoside phosphorylase: xapA (VV2_1364); purine-nucleoside phosphorylase: deoD (VV1_1728), deoD (VV2_1540); purine-nucleoside/S-methyl-5'-thioadenosine phosphorylase / adenosine deaminase: VV1_0483; purine/pyrimidine-nucleoside phosphorylase: VV2_1219.
6. Hypoxanthine <=> Xanthine. Reaction R01768 or R01769. No gene is listed for this step.
7. Xanthine <=> Urate. Reaction R02103 or R02107. No gene is listed for this step.

[Polyamine biosynthesis, arginine => agmatine => putrescine => spermidine (module M00133, partly present)]
1. L-Arginine <=> Agmatine. L-Arginine <=> Agmatine + CO2 (R00566, EC 4.1.1.19). Catalysed by arginine decarboxylase: speA (VV1_2356).
2. Agmatine <=> Putrescine. Agmatine + H2O <=> Putrescine + Urea (R01157, EC 3.5.3.11). Catalysed by agmatinase: speB (VV1_2355).
3. New starting compound: S-Adenosyl-L-methionine <=> S-Adenosylmethioninamine. Reaction R00178. No gene is listed for this step.
4. S-Adenosylmethioninamine + Putrescine <=> Spermidine. S-Adenosylmethioninamine + Putrescine <=> 5'-Methylthioadenosine + Spermidine (R01920, EC 2.5.1.16). Catalysed by spermidine synthase: VV2_1635.

[Isoleucine biosynthesis, pyruvate => 2-oxobutanoate (module M00535, partly present)]
1. Pyruvate <=> (R)-2-Methylmalate. Reaction R07399. No gene is listed for this step.
2. (R)-2-Methylmalate <=> 2-Methylmaleate. (R)-2-Methylmalate <=> 2-Methylmaleate + H2O (R03896, EC 4.2.1.35). Catalysed by 3-isopropylmalate/(R)-2-methylmalate dehydratase large subunit: VV1_0656; 3-isopropylmalate/(R)-2-methylmalate dehydratase small subunit: VV1_0657.
3. 2-Methylmaleate <=> D-erythro-3-Methylmalate. 2-Methylmaleate + H2O <=> D-erythro-3-Methylmalate (R03898, EC 4.2.1.35). Catalysed by 3-isopropylmalate/(R)-2-methylmalate dehydratase large subunit: VV1_0656; 3-isopropylmalate/(R)-2-methylmalate dehydratase small subunit: VV1_0657.
4. D-erythro-3-Methylmalate <=> 2-Oxobutanoate. 2-Oxobutanoate + CO2 + NADH + H+ <=> D-erythro-3-Methylmalate + NAD+ (R00994, EC 1.1.1.85). Catalysed by 3-isopropylmalate dehydrogenase: leuB.

[Cysteine biosynthesis, methionine => cysteine (module M00609, partly present)]
1. L-Methionine <=> S-Adenosyl-L-methionine. Orthophosphate + Diphosphate + S-Adenosyl-L-methionine <=> ATP + L-Methionine + H2O (R00177, EC 2.5.1.6). Catalysed by S-adenosylmethionine synthetase: metK (VV1_1536).
2. S-Adenosyl-L-methionine <=> S-Adenosyl-L-homocysteine. Reaction R10404. No gene is listed for this step.
3. S-Adenosyl-L-homocysteine <=> S-Ribosyl-L-homocysteine. S-Adenosyl-L-homocysteine + H2O <=> S-Ribosyl-L-homocysteine + Adenine (R00194, EC 3.2.2.9). Catalysed by adenosylhomocysteine nucleosidase: mtnN (VV1_0558).
4. S-Ribosyl-L-homocysteine <=> L-Homocysteine. S-Ribosyl-L-homocysteine <=> (S)-4,5-Dihydroxypentane-2,3-dione + L-Homocysteine (R01291, EC 4.4.1.21). Catalysed by S-ribosylhomocysteine lyase: VV1_1608.
5. L-Homocysteine <=> L-Cystathionine. Reaction R10305. No gene is listed for this step.
6. L-Cystathionine <=> L-Cysteine. Reaction R01001. No gene is listed for this step.

[Arginine succinyltransferase pathway, arginine => glutamate (module M00879, partly present)]
1. L-Arginine <=> N2-Succinyl-L-arginine. Succinyl-CoA + L-Arginine <=> CoA + N2-Succinyl-L-arginine (R00832, EC 2.3.1.109). Catalysed by arginine N-succinyltransferase: astA (VV1_1314).
2. N2-Succinyl-L-arginine <=> N2-Succinyl-L-ornithine. Reaction R04189. No gene is listed for this step.
3. N2-Succinyl-L-ornithine <=> N-Succinyl-L-glutamate 5-semialdehyde. Reaction R04217. No gene is listed for this step.
4. N-Succinyl-L-glutamate 5-semialdehyde <=> N-Succinyl-L-glutamate. N-Succinyl-L-glutamate 5-semialdehyde + NAD+ + H2O <=> N-Succinyl-L-glutamate + NADH + H+ (R05049, EC 1.2.1.71). Catalysed by succinylglutamic semialdehyde dehydrogenase: astD (VV1_1315).
5. N-Succinyl-L-glutamate <=> L-Glutamate. N-Succinyl-L-glutamate + H2O <=> L-Glutamate + Succinate (R00411, EC 3.5.1.96). Catalysed by succinylglutamate desuccinylase: VV1_2783.

[Thiamine salvage pathway, HMP/HET => TMP (module M00899, partly present)]
1. 5-(2-Hydroxyethyl)-4-methylthiazole <=> 4-Methyl-5-(2-phosphooxyethyl)thiazole. Reaction R04448. No gene is listed for this step.
2. New starting compound: 4-Amino-5-hydroxymethyl-2-methylpyrimidine <=> 4-Amino-2-methyl-5-(phosphooxymethyl)pyrimidine. ATP + 4-Amino-5-hydroxymethyl-2-methylpyrimidine <=> ADP + 4-Amino-2-methyl-5-(phosphooxymethyl)pyrimidine (R03471, EC 2.7.1.49). Catalysed by hydroxymethylpyrimidine/phosphomethylpyrimidine kinase: VV2_1433.
3. 4-Amino-2-methyl-5-(phosphooxymethyl)pyrimidine <=> 4-Amino-5-hydroxymethyl-2-methylpyrimidine diphosphate. Reaction R04509 (VV2_1433), as in step 7 of module M00127.
4. 4-Amino-5-hydroxymethyl-2-methylpyrimidine diphosphate + 4-Methyl-5-(2-phosphooxyethyl)thiazole <=> Thiamin monophosphate. 4-Amino-5-hydroxymethyl-2-methylpyrimidine diphosphate + 4-Methyl-5-(2-phosphooxyethyl)thiazole <=> Diphosphate + Thiamin monophosphate (R03223, EC 2.5.1.3). Catalysed by thiamine-phosphate pyrophosphorylase: VV1_0963.

[C10-C20 isoprenoid biosynthesis, bacteria (module M00364, partly present)]
1. Dimethylallyl diphosphate + Isopentenyl diphosphate <=> Geranyl diphosphate. Dimethylallyl diphosphate + Isopentenyl diphosphate <=> Diphosphate + Geranyl diphosphate (R01658, EC 2.5.1.1). Catalysed by farnesyl diphosphate synthase: VV1_0314.
2. Geranyl diphosphate + Isopentenyl diphosphate <=> trans,trans-Farnesyl diphosphate. Geranyl diphosphate + Isopentenyl diphosphate <=> Diphosphate + trans,trans-Farnesyl diphosphate (R02003, EC 2.5.1.10). Catalysed by farnesyl diphosphate synthase: VV1_0314.
3. trans,trans-Farnesyl diphosphate + Isopentenyl diphosphate <=> Geranylgeranyl diphosphate. Reaction R02061. No gene is listed for this step.

[Acylglycerol degradation (module M00098, partly present)]
1. Triacylglycerol <=> 1,2-Diacyl-sn-glycerol. Triacylglycerol + H2O <=> 1,2-Diacyl-sn-glycerol + Fatty acid (R02250, EC 3.1.1.3). Catalysed by triacylglycerol lipase: VV1_2349.
2. 1,2-Diacyl-sn-glycerol <=> 1-Acylglycerol. 1,2-Diacyl-sn-glycerol + H2O <=> 1-Acylglycerol + Fatty acid (R02687, EC 3.1.1.3). Catalysed by triacylglycerol lipase: VV1_2349.
3. 1-Acylglycerol <=> Glycerol. Reaction R01351. No gene is listed for this step.

[Guanine ribonucleotide degradation, GMP => Urate (module M00959, partly present)]
1. GMP <=> Guanosine. GMP + H2O <=> Guanosine + Orthophosphate (R01227, EC 3.1.3.5). Catalysed by 5'-nucleotidase: VV2_0237; 5'/3'-nucleotidase: surE; 5'-nucleotidase / UDP-sugar diphosphatase: VV1_0248.
2. Guanosine <=> Guanine. Guanosine + Orthophosphate <=> Guanine + alpha-D-Ribose 1-phosphate (R02147, EC 2.4.2.1). Catalysed by purine-nucleoside phosphorylase: xapA; purine-nucleoside phosphorylase: deoD; purine-nucleoside/S-methyl-5'-thioadenosine phosphorylase / adenosine deaminase: VV1_0483; purine/pyrimidine-nucleoside phosphorylase: VV2_1219.
3. Guanine <=> Xanthine. Reaction R01676. No gene is listed for this step.
4. Xanthine <=> Urate. Reaction R02103 or R02107. No gene is listed for this step.

[GDP-DDmanHep biosynthesis, sedoheptulose-7P => GDP-DDmanHep (module M01028, partly present)]
1. Sedoheptulose 7-phosphate <=> D-glycero-alpha-D-manno-Heptose 7-phosphate (R09769, EC 5.3.1.28). Catalysed by D-sedoheptulose 7-phosphate isomerase: gmhA.
2. D-glycero-alpha-D-manno-Heptose 7-phosphate <=> D-glycero-alpha-D-manno-Heptose 1,7-bisphosphate. Reaction R09770. No gene is listed for this step.
3. D-glycero-alpha-D-manno-Heptose 1,7-bisphosphate <=> D-glycero-alpha-D-manno-Heptose 1-phosphate. D-glycero-alpha-D-manno-Heptose 1,7-bisphosphate + H2O <=> D-glycero-alpha-D-manno-Heptose 1-phosphate + Orthophosphate (R09771, EC 3.1.3.83). Catalysed by D-glycero-D-manno-heptose 1,7-bisphosphate phosphatase: VV1_0291.
4. D-glycero-alpha-D-manno-Heptose 1-phosphate <=> GDP-D-glycero-alpha-D-manno-heptose. Reaction R09772. No gene is listed for this step.

[GDP-Man biosynthesis, Fru-6P => GDP-Man (module M01000, partly present)]
1. D-Fructose 6-phosphate <=> D-Mannose 6-phosphate. D-Mannose 6-phosphate <=> D-Fructose 6-phosphate (R00772, EC 5.3.1.8). Catalysed by mannose-6-phosphate isomerase: manA (VV2_0515), manA (VV2_1348).
2. D-Mannose 6-phosphate <=> D-Mannose 1-phosphate (R01818, EC 5.4.2.8). Catalysed by phosphomannomutase: VV2_0569.
3. D-Mannose 1-phosphate <=> GDP-mannose. Reaction R00885. No gene is listed for this step.

[Further reactions]
3-Hydroxypropionyl-CoA <=> Propenoyl-CoA. 3-Hydroxypropionyl-CoA <=> Propenoyl-CoA + H2O (R03045, EC 4.2.1.17). Catalysed by 3-hydroxyacyl-CoA dehydrogenase / enoyl-CoA hydratase / 3-hydroxybutyryl-CoA epimerase: fadJ; 3-hydroxyacyl-CoA dehydrogenase / enoyl-CoA hydratase / 3-hydroxybutyryl-CoA epimerase / enoyl-CoA isomerase: fadB.
Propenoyl-CoA <=> Propanoyl-CoA. Propanoyl-CoA + NADP+ <=> Propenoyl-CoA + NADPH + H+ (R00919, EC 1.3.1.-). Catalysed by acrylyl-CoA reductase (NADPH): VV1_0983.
Acetaldehyde <=> Acetyl-CoA. Acetaldehyde + CoA + NAD+ <=> Acetyl-CoA + NADH + H+ (R00228, EC 1.2.1.10). Catalysed by acetaldehyde dehydrogenase / alcohol dehydrogenase: VV1_3111.
3-Oxo-OPC8-CoA <=> OPC6-CoA. OPC6-CoA + Acetyl-CoA <=> CoA + 3-Oxo-OPC8-CoA (R07891, EC 2.3.1.16). Catalysed by acetyl-CoA acyltransferase: fadA, fadI.
3-Oxo-OPC6-CoA <=> OPC4-CoA. OPC4-CoA + Acetyl-CoA <=> CoA + 3-Oxo-OPC6-CoA (R07895, EC 2.3.1.16). Catalysed by acetyl-CoA acyltransferase: fadA, fadI.
3-Oxo-OPC4-CoA <=> (+)-7-Isojasmonic acid CoA. (+)-7-Isojasmonic acid CoA + Acetyl-CoA <=> CoA + 3-Oxo-OPC4-CoA (R07899, EC 2.3.1.16). Catalysed by acetyl-CoA acyltransferase: fadA, fadI.
Acetoacetyl-CoA <=> (R)-3-Hydroxybutanoyl-CoA. (R)-3-Hydroxybutanoyl-CoA + NADP+ <=> Acetoacetyl-CoA + NADPH + H+ (R01977, EC 1.1.1.36). Catalysed by acetoacetyl-CoA reductase: VV2_0742.
2-Oxoglutarate <=> L-Glutamate. L-Glutamate + NADP+ + H2O <=> 2-Oxoglutarate + Ammonia + NADPH + H+ (R00248, EC 1.4.1.13). Catalysed by glutamate synthase (NADPH) large chain: VV1_0553, VV1_0555; glutamate synthase (NADPH) small chain: VV1_0554, VV1_0556.
5'-Methylthioadenosine <=> 5-Methylthio-D-ribose. 5'-Methylthioadenosine + H2O <=> Adenine + 5-Methylthio-D-ribose (R01401, EC 3.2.2.9). Catalysed by adenosylhomocysteine nucleosidase: mtnN.
5'-Methylthioadenosine <=> S-Methyl-5-thio-D-ribose 1-phosphate. 5'-Methylthioadenosine + Orthophosphate <=> Adenine + S-Methyl-5-thio-D-ribose 1-phosphate (R01402, EC 2.4.2.28). Catalysed by purine-nucleoside/S-methyl-5'-thioadenosine phosphorylase / adenosine deaminase: VV1_0483.
4-Methylthio-2-oxobutanoic acid <=> L-Methionine. 4-Methylthio-2-oxobutanoic acid + L-Glutamate <=> L-Methionine + 2-Oxoglutarate (R07396, EC 2.6.1.57). Catalysed by aromatic-amino-acid transaminase: VV1_2248.
(S)-3-Hydroxy-3-methylglutaryl-CoA <=> (R)-Mevalonate. (R)-Mevalonate + CoA + 2 NADP+ <=> (S)-3-Hydroxy-3-methylglutaryl-CoA + 2 NADPH + 2 H+ (R02082, EC 1.1.1.34). Catalysed by hydroxymethylglutaryl-CoA reductase (NADPH): VV2_0117.
trans-Anhydromevalonate 5-phosphate <=> Isopentenyl phosphate. trans-Anhydromevalonate 5-phosphate <=> Isopentenyl phosphate + CO2 (R12895, EC 4.1.1.126). Catalysed by flavin prenyltransferase: VV1_0705.
5-Oxopentanoate <=> Glutarate. 5-Oxopentanoate + NAD+ + H2O <=> Glutarate + NADH + H+ (R02401, EC 1.2.1.20). Catalysed by succinate-semialdehyde dehydrogenase / glutarate-semialdehyde dehydrogenase: VV2_1266.
(S)-2-Hydroxyglutarate <=> 2-Oxoglutarate. (S)-2-Hydroxyglutarate + Quinone <=> 2-Oxoglutarate + Hydroquinone (R12217, EC 1.1.5.13). Catalysed by (S)-2-hydroxyglutarate dehydrogenase: VV2_0983.
L-Lysine <=> D-Lysine (R00460, EC 5.1.1.10). Catalysed by amino-acid racemase: alr (VV2_0478).
L-2-Aminoadipate <=> 2-Oxoadipate. L-2-Aminoadipate + 2-Oxoglutarate <=> 2-Oxoadipate + L-Glutamate (R01939, EC 2.6.1.39). Catalysed by 2-aminoadipate transaminase: VV2_1660.
(R)-2-Hydroxyglutarate <=> 2-Oxoglutarate (R13036, EC 1.1.-.-). Catalysed by (R)-2-hydroxyglutarate dehydrogenase: VV1_2385.
Uridine <=> alpha-D-Ribose 1-phosphate. Uridine + Orthophosphate <=> Uracil + alpha-D-Ribose 1-phosphate (R01876, EC 2.4.2.2, 2.4.2.3). Catalysed by uridine phosphorylase: udp (VV1_2064), VV2_1373; purine/pyrimidine-nucleoside phosphorylase: VV2_1219.
UDP-glucose <=> UDP-glucuronate. UDP-glucose + H2O + 2 NAD+ <=> UDP-glucuronate + 2 NADH + 2 H+ (R00286, EC 1.1.1.22). Catalysed by UDPglucose 6-dehydrogenase: VV1_0774.
5-Carboxy-2-pentenoyl-CoA <=> (3S)-3-Hydroxyadipyl-CoA. 5-Carboxy-2-pentenoyl-CoA + H2O <=> (3S)-3-Hydroxyadipyl-CoA (R06942, EC 4.2.1.17). Catalysed by 3-hydroxyacyl-CoA dehydrogenase / enoyl-CoA hydratase / 3-hydroxybutyryl-CoA epimerase: fadJ; 3-hydroxyacyl-CoA dehydrogenase / enoyl-CoA hydratase / 3-hydroxybutyryl-CoA epimerase / enoyl-CoA isomerase: fadB.
(3S)-3-Hydroxyadipyl-CoA <=> 3-Oxoadipyl-CoA. (3S)-3-Hydroxyadipyl-CoA + NAD+ <=> 3-Oxoadipyl-CoA + NADH + H+ (R06941, EC 1.1.1.35). Catalysed by 3-hydroxyacyl-CoA dehydrogenase / enoyl-CoA hydratase / 3-hydroxybutyryl-CoA epimerase: fadJ; 3-hydroxyacyl-CoA dehydrogenase / enoyl-CoA hydratase / 3-hydroxybutyryl-CoA epimerase / enoyl-CoA isomerase: fadB.
3-Oxoadipyl-CoA <=> Succinyl-CoA. Succinyl-CoA + Acetyl-CoA <=> CoA + 3-Oxoadipyl-CoA (R00829, EC 2.3.1.16). Catalysed by acetyl-CoA acyltransferase: fadA, fadI.
Coproporphyrin III <=> Fe-coproporphyrin III. Fe-coproporphyrin III + 2 H+ <=> Coproporphyrin III + Fe2+ (R11329, EC 4.99.1.9). Catalysed by protoporphyrin/coproporphyrin ferrochelatase: hemH.
Oxaloacetate <=> L-Aspartate. L-Aspartate + 2-Oxoglutarate <=> Oxaloacetate + L-Glutamate (R00355, EC 2.6.1.1). Catalysed by aspartate aminotransferase: VV2_0334.
Pyruvate <=> L-Alanine. L-Alanine + 2-Oxoglutarate <=> Pyruvate + L-Glutamate (R00258, EC 2.6.1.2). Catalysed by alanine-synthesizing transaminase: VV1_3174.
N-Acetyl-L-citrulline <=> L-Citrulline. N-Acetyl-L-citrulline + H2O <=> Acetate + L-Citrulline (R09107, EC 3.5.1.16). Catalysed by acetylornithine deacetylase: argE.
Anthraniloyl-CoA <=> 2-Methylquinolin-4-ol. Anthraniloyl-CoA + 2 Malonyl-CoA <=> 2-Methylquinolin-4-ol + 3 CO2 + 3 CoA (R12049, EC 2.3.1.-). Catalysed by acyl carrier protein: VV1_0047, VV1_0048, acpP (VV1_3008).
Indoleglycerol phosphate <=> Indole. Indoleglycerol phosphate <=> Indole + D-Glyceraldehyde 3-phosphate (R02340, EC 4.2.1.20). Catalysed by tryptophan synthase alpha chain: trpA; tryptophan synthase beta chain: trpB.
Acetate <=> Acetyl-CoA. ATP + Acetate + CoA <=> AMP + Diphosphate + Acetyl-CoA (R00235, EC 6.2.1.1). Catalysed by acetyl-CoA synthetase: acsA (VV1_1237).
5,10-Methylenetetrahydrofolate <=> 5-Methyltetrahydrofolate. 5-Methyltetrahydrofolate + NAD+ <=> 5,10-Methylenetetrahydrofolate + NADH + H+ (R07168, EC 1.5.1.54). Catalysed by methylenetetrahydrofolate reductase (NADH): metF (VV1_1366).
L-Lysine <=> Cadaverine. L-Lysine <=> Cadaverine + CO2 (R00462, EC 4.1.1.18). Catalysed by lysine decarboxylase: VV1_2060.
Thiamin monophosphate <=> Thiamine. Thiamin monophosphate + H2O <=> Thiamine + Orthophosphate (R02135, EC 3.1.3.1, 3.1.3.100). Catalysed by alkaline phosphatase: VV1_2018; ribosome biogenesis GTPase / thiamine phosphate phosphatase: rsgA (VV1_1285), VV2_1239.
UDP-N-acetyl-alpha-D-glucosamine <=> UDP-2-acetamido-2,6-dideoxy-beta-L-arabino-hexos-4-ulose. UDP-N-acetyl-alpha-D-glucosamine <=> UDP-2-acetamido-2,6-dideoxy-beta-L-arabino-hexos-4-ulose + H2O (R09697, EC 4.2.1.115). Catalysed by UDP-N-acetylglucosamine 4,6-dehydratase: VV1_0811.
UDP-2-acetamido-2,6-dideoxy-beta-L-arabino-hexos-4-ulose <=> UDP-4-amino-4,6-dideoxy-N-acetyl-beta-L-idosamine. UDP-2-acetamido-2,6-dideoxy-beta-L-arabino-hexos-4-ulose + L-Glutamate <=> UDP-4-amino-4,6-dideoxy-N-acetyl-beta-L-idosamine + 2-Oxoglutarate (R12606, EC 2.6.1.-). Catalysed by UDP-4-amino-4,6-dideoxy-N-acetyl-beta-L-idosamine transaminase / UDP-N-acetylbacillosamine transaminase: VV1_0810.
UDP-2,4-diacetamido-2,4,6-trideoxy-beta-L-gulose <=> 2,4-Diacetamido-2,4,6-trideoxy-beta-L-gulose. UDP-2,4-diacetamido-2,4,6-trideoxy-beta-L-gulose + H2O <=> 2,4-Diacetamido-2,4,6-trideoxy-beta-L-gulose + UDP (R12564, EC 3.6.1.-). Catalysed by UDP-2,4-diacetamido-2,4,6-trideoxy-beta-L-gulopyranose hydrolase / UDP-2-acetamido-4-(D-alanylamino)-2,4,6-trideoxy-alpha-D-mannopyranose hydrolase: VV1_0804.
Starch <=> Maltodextrin. Starch + n H2O <=> (n+1) Maltodextrin (R11261, EC 3.2.1.68). Catalysed by isoamylase: glgX (VV2_1226).
L-Threonine <=> 2-Oxobutanoate. L-Threonine <=> 2-Oxobutanoate + Ammonia (R00996, EC 4.3.1.19). Catalysed by threonine dehydratase: ilvA (VV1_1028).
(Gal)1 (GlcNAc)2 (S)1 <=> (Gal)1 (GlcNAc)1 (S)1. G13074 + H2O <=> G01391 + N-Acetyl-D-glucosamine (R07809, EC 3.2.1.52). Catalysed by hexosaminidase: VV1_0241, VV1_1666, VV2_0591.
(Gal)1 (GlcNAc)2 (S)2 <=> (Gal)1 (GlcNAc)1 (S)1. G13073 + H2O <=> G01391 + N-Acetyl-D-glucosamine 6-sulfate (R07810, EC 3.2.1.52). Catalysed by hexosaminidase: VV1_0241, VV1_1666, VV2_0591.
7,8-Dihydroneopterin 3'-triphosphate <=> 6-Pyruvoyltetrahydropterin. 7,8-Dihydroneopterin 3'-triphosphate <=> 6-Pyruvoyltetrahydropterin + Triphosphate (R04286, EC 4.2.3.12). Catalysed by 6-pyruvoyltetrahydropterin/6-carboxytetrahydropterin synthase: queD.
N-Acetyl-D-mannosamine <=> N-Acetyl-D-mannosamine 6-phosphate. ATP + N-Acetyl-D-mannosamine <=> ADP + N-Acetyl-D-mannosamine 6-phosphate (R02705, EC 2.7.1.60). Catalysed by N-acylmannosamine kinase: VV2_0735.
Ammonia <=> L-Glutamine. ATP + L-Glutamate + Ammonia <=> ADP + Orthophosphate + L-Glutamine (R00253, EC 6.3.1.2). Catalysed by glutamine synthetase: glnA (VV1_0889).
(2R)-3-Sulfolactate <=> 3-Sulfopyruvate. (2R)-3-Sulfolactate + NAD+ <=> 3-Sulfopyruvate + NADH + H+ (R07136, EC 1.1.1.37). Catalysed by malate dehydrogenase: mdh.
L-Aspartate 4-semialdehyde <=> L-2,4-Diaminobutanoate. L-Glutamate + L-Aspartate 4-semialdehyde <=> 2-Oxoglutarate + L-2,4-Diaminobutanoate (R06977, EC 2.6.1.76). Catalysed by diaminobutyrate-2-oxoglutarate transaminase: VV1_3050.
3-Oxopropanoate <=> Acetyl-CoA. 3-Oxopropanoate + CoA + NAD+ <=> Acetyl-CoA + CO2 + NADH + H+ (R00705, EC 1.2.1.18, 1.2.1.27). Catalysed by malonate-semialdehyde dehydrogenase (acetylating) / methylmalonate-semialdehyde dehydrogenase: mmsA (VV2_0493).
3-Oxopropanoate <=> Acetyl-CoA. 3-Oxopropanoate + CoA + NADP+ <=> Acetyl-CoA + CO2 + NADPH + H+ (R00706, EC 1.2.1.18). Catalysed by malonate-semialdehyde dehydrogenase (acetylating) / methylmalonate-semialdehyde dehydrogenase: mmsA.
O-Phospho-L-homoserine <=> L-Threonine. O-Phospho-L-homoserine + H2O <=> L-Threonine + Orthophosphate (R01466, EC 4.2.3.1). Catalysed by threonine synthase: thrC (VV1_0543).
Reduced FMN <=> FMN. Reduced FMN + NAD+ <=> FMN + NADH + H+ (R05705, EC 1.5.1.41). Catalysed by NAD(P)H-flavin reductase: VV1_0933.
5-Carboxymethyl-2-hydroxymuconate <=> 5-Carboxy-2-oxohept-3-enedioate (R04379, EC 5.3.3.10). Catalysed by 5-carboxymethyl-2-hydroxymuconate isomerase: VV1_1345.
D-Galacturonate <=> D-Tagaturonate (R01983, EC 5.3.1.12). Catalysed by glucuronate isomerase: VV2_1070.
1-Dephospho-KDO2-lipid A <=> 1-PEtN-KDO2-lipid A. Phosphatidylethanolamine + 1-Dephospho-KDO2-lipid A <=> Diacylglycerol + 1-PEtN-KDO2-lipid A (R12202, EC 2.7.8.43). Catalysed by lipid A ethanolaminephosphotransferase: VV2_0889, VV2_1411.
4'-Dephosphorylated 1-PEtN-KDO-lipid A <=> H. pylori KDO-lipid A. 4'-Dephosphorylated 1-PEtN-KDO-lipid A + H2O <=> H. pylori KDO-lipid A + (R)-3-(Tetradecanoyloxy)hexadecanoic acid (R12204, EC 3.1.1.-). Catalysed by lipid A 3-O-deacylase: VV1_2097.
L-Serine <=> Pyruvate. L-Serine <=> Pyruvate + Ammonia (R00220, EC 4.3.1.17, 4.3.1.19). Catalysed by L-serine dehydratase: sdaA (VV1_2260), sdaA (VV2_1677); threonine dehydratase: ilvA.
8-Amino-7-(carboxyamino)nonanoate <=> Dethiobiotin. 8-Amino-7-(carboxyamino)nonanoate + ATP <=> Dethiobiotin + ADP + Orthophosphate (R12934, EC 6.3.3.3). Catalysed by dethiobiotin synthetase: bioD.
1D-myo-Inositol 3-phosphate <=> myo-Inositol. 1D-myo-Inositol 3-phosphate + H2O <=> myo-Inositol + Orthophosphate (R01187, EC 3.1.3.25). Catalysed by myo-inositol-1(or 4)-monophosphatase: VV1_0441.
6-Phospho-D-gluconate <=> 2-Dehydro-3-deoxy-6-phospho-D-gluconate. 6-Phospho-D-gluconate <=> 2-Dehydro-3-deoxy-6-phospho-D-gluconate + H2O (R02036, EC 4.2.1.12). Catalysed by phosphogluconate dehydratase: edd (VV1_1099).
(S)-Malate <=> Pyruvate + CO2. (S)-Malate + NADP+ <=> Pyruvate + CO2 + NADPH + H+ (R00216, EC 1.1.1.40). Catalysed by malate dehydrogenase (oxaloacetate-decarboxylating)(NADP+): VV1_1361.
sn-Glycerol 3-phosphate <=> 1-Acyl-sn-glycerol 3-phosphate. sn-Glycerol 3-phosphate + Acyl-CoA <=> 1-Acyl-sn-glycerol 3-phosphate + CoA (R00851, EC 2.3.1.15). Catalysed by glycerol-3-phosphate O-acyltransferase: VV1_1165.
1-Acyl-sn-glycerol 3-phosphate <=> Phosphatidate. Phosphatidate + CoA <=> 1-Acyl-sn-glycerol 3-phosphate + Acyl-CoA (R02241, EC 2.3.1.51). Catalysed by 1-acyl-sn-glycerol-3-phosphate acyltransferase: VV1_0678, VV1_2699.
(S)-1-Pyrroline-5-carboxylate <=> L-Proline. L-Proline + NAD+ <=> (S)-1-Pyrroline-5-carboxylate + NADH + H+ (R01248, EC 1.5.1.2). Catalysed by pyrroline-5-carboxylate reductase: proC.
1,6-Anhydro-N-acetyl-beta-muramate <=> N-Acetylmuramic acid 6-phosphate. ATP + 1,6-Anhydro-N-acetyl-beta-muramate + H2O <=> ADP + N-Acetylmuramic acid 6-phosphate (R12755, EC 2.7.1.170). Catalysed by anhydro-N-acetylmuramic acid kinase: VV1_0497.
Prephenate <=> 3-(4-Hydroxyphenyl)pyruvate. Prephenate + NAD+ <=> 3-(4-Hydroxyphenyl)pyruvate + CO2 + NADH + H+ (R01728, EC 1.3.1.12). Catalysed by chorismate mutase / prephenate dehydrogenase: VV1_0494.
